One subsystem of LF_bin_16_pep (JianfengLiu1/Biohydrogen_GEMs_iMeta), a genome-scale metabolic model of an organism or community that the file does not name: 17 reactions.
The model file names no subsystems; reactions are grouped by the subsystem or pathway that their identifiers have in BiGG, VMH, KEGG or MetaCyc, so a group may be only a fragment of its pathway.

- CO2 [extracellular space] ⇌ CO2 [periplasm]. CO2 transport via diffusion (extracellular to periplasm), spontaneous (no gene).
- H2O [extracellular space] ⇌ H2O [periplasm]. H2O transport via diffusion (extracellular to periplasm), spontaneous (no gene).
- Ammonium [extracellular space] ⇌ Ammonium [periplasm]. Ammonia transport via diffusion (extracellular to periplasm), spontaneous (no gene).
- O2 [extracellular space] ⇌ O2 [periplasm]. Oxygen transport via diffusion (extracellular to periplasm), spontaneous (no gene).
Boundary reactions, extracellular space, both ways: Meso-2,6-Diaminoheptanedioate; L-alanine-D-glutamate-meso-2,6-diaminoheptanedioate; D-Alanyl-D-alanine; Hydrogen cyanide; D-Alanine; Hydrogen; L-Homoserine; L-Isoleucine; L-Methionine; Nitrite; Nitric oxide; Thiocyanate; Zinc.

Subsystem: Transport, Outer Membrane Porin